Arnold2014_WT_cold_Loopless_Cyclic_Nmin (HAHerrmann/FluxSamplingCol0Fum2): starch degradation
Organism: Arabidopsis thaliana
8 reactions and 10 genes.

1. amylase (bAMY1_h), EC 3.2.1.1, 3.2.1.2
   H2O, water + Starch, X+5 glucose units → Starch, X+3 glucose units + Maltose  (chloroplast)
   Genes: AMY3 and (BMY3 or BAM1 or BAM2 or CT-BMY or BAM5 or BAM6) Closed in the default model.

2. disproportionating enzyme (DPE12_h), EC 2.4.1.25
   Starch, X+1 glucose units + Maltose → Starch, X+2 glucose units + Glucose  (chloroplast)
   Genes: DPE1 or DPE2 Closed in the default model.

3. disproportionating enzyme (DPE13_h), EC 2.4.1.25
   Starch, X+2 glucose units + Maltose → Starch, X+3 glucose units + Glucose  (chloroplast)
   Genes: DPE1 or DPE2 Closed in the default model.

4. amylase (bAMY2_h), EC 3.2.1.1, 3.2.1.2
   H2O, water + Starch, X+3 glucose units → Starch, X+1 glucose units + Maltose  (chloroplast)
   Genes: AMY3 and (BMY3 or BAM1 or BAM2 or CT-BMY or BAM5 or BAM6) Closed in the default model.

5. disproportionating enzyme (DPE11_h), EC 2.4.1.25
   2 Starch, X+3 glucose units → Starch, X+5 glucose units + Glucose  (chloroplast)
   Genes: DPE1 or DPE2 Closed in the default model.

6. (starch) phosphorylase (StP1_h), EC 3.2.1.1, 2.4.1.1
   Orthophosphate + Starch, X+2 glucose units → Glucose 1-phosphate + Starch, X+1 glucose units  (chloroplast)
   Genes: AMY3 and PHS2 Closed in the default model.

7. disproportionating enzyme (DPE2_c), EC 2.4.1.25
   Starch, X+1 glucose units + Maltose → Starch, X+2 glucose units + Glucose  (cytosol)
   Genes: DPE1 or DPE2

8. (starch) phosphorylase (StP21_c), EC 2.4.1.1
   Orthophosphate + Starch, X+2 glucose units → Starch, X+1 glucose units + Glucose 1-phosphate  (cytosol)
   Genes: PHS2

Genes: AMY3, BMY3, BAM1, BAM2, CT-BMY, BAM5, BAM6, DPE1, DPE2, PHS2